Miscellaneous in Escherichia coli KTE48
Subsystem of AGORA2 Escherichia coli KTE48, a genome-scale metabolic model of Escherichia coli KTE48, version 2.01. It holds 15 reactions and 30 genes.

- ADP + beta-L-Aldose 1-phosphate <=> ADP-aldose + phosphate in the cytosol. ADP:alpha-D-aldose-1-phosphate adenylyltransferase, encoded by WP_001090348.1.
- Amide + H2O <=> R total + Ammonium in the cytosol. Amide hydrolase, encoded by WP_001295506.1 or A1S5_RS21270.
- 2,3-bisphosphonato-D-glycerate(5-) + ATP + H+ <=> ADP + Cyclic 2,3-bisphospho-D-glycerate + phosphate in the cytosol. cyclic 2,3-diphosphoglycerate synthase, encoded by A1S5_RS05385 or WP_001219242.1.
- L-arginine + Glyceraldehyde 3-phosphate <=> H+ + L-N2-(2-Carboxyethyl)arginine + phosphate in the cytosol. D-Glyceraldehyde 3-phosphate phosphatase, encoded by A1S5_RS02945 or WP_000357259.1.
- CO2 + H2O <=> H+ + Bicarbonate in the cytosol. Carboxylic Acid Dissociation (EC 4.2.1.1), encoded by WP_000658652.1 or WP_000651599.1 or A1S5_RS18555 or A1S5_RS17450.
- Peptidylproline-(Omega=0) <=> Peptidylproline-(Omega=180) in the cytosol. Peptidylproline Cis-Trans-Isomerase (EC 5.2.1.8), encoded by WP_000969376.1 or WP_000861334.1.
- N-Substituted-Aminoacyl-tRNA + H2O => N-Substituted-Amino-Acid + tRNA in the cytosol. Aminoacyl-tRNA Aminoacylhydrolase (EC 3.1.1.29), encoded by A1S5_RS22140.
- Peptide-2-[3-Carboxy-3-(Methylammonio)Propyl]-L-Histidine + S-Adenosyl-L-homocysteine + H+ <=> Peptide-2-(3-Carboxy-3-Aminopropyl)-L-Histidine + S-Adenosyl-L-methionine in the cytosol. S-Adenosyl-L-Methionine:2- (3-Carboxy-3-Aminopropyl)-L-Histidine Methyltransferase (EC 2.1.1.98), encoded by WP_000068701.1.
- 2-Hydroxymethylnaphthalene + NAD+ <=> 2-Naphthaldehyde + H+ + NADH in the cytosol. alcohol:NAD+ oxidoreductase, encoded by A1S5_RS19750 or WP_001386983.1 or A1S5_RS01060 or WP_000737339.1 or A1S5_RS11510 or A1S5_RS17515 or A1S5_RS12790.
- 1-Hydroxymethylnaphthalene + NAD+ <=> 1-Naphthaldehyde + H+ + NADH in the cytosol. alcohol:NAD+ oxidoreductase, encoded by WP_000737339.1 or A1S5_RS11510 or A1S5_RS17515 or A1S5_RS12790 or A1S5_RS19750 or WP_001386983.1 or A1S5_RS01060.
- NAD+ + Peptide diphthamide <=> H+ + Nicotinamide + Peptide N-(ADP-D-ribosyl)diphthamide in the cytosol. NAD+:peptide-diphthamide N-(ADP-D-ribosyl)transferase, encoded by WP_000477808.1 or A1S5_RS19250.
- Primary alcohol + NAD+ <=> Aldehyde + H+ + NADH in the cytosol. primary_alcohol:NAD+ oxidoreductase, encoded by A1S5_RS01060 or WP_001386983.1 or A1S5_RS19750 or A1S5_RS11510 or A1S5_RS17515 or A1S5_RS12790 or WP_000737339.1.
- [Acetyl-CoA carboxylase] phosphate + H2O <=> [Acetyl-CoA carboxylase] + H+ + phosphate in the cytosol. [Acetyl-CoA carboxylase] phosphate phosphohydrolase, encoded by WP_000057871.1 or WP_000482901.1.
- Hydrogen peroxide + methanol => formaldehyde + 2 H2O in the cytosol. Peroxidase (Multiple Substrates) (EC 1.11.1.21, 1.11.1.6, 1.11.1.7), encoded by (A1S5_RS10370 or A1S5_RS21340 or A1S5_RS22955) or (WP_001199164.1 or A1S5_RS22955 or A1S5_RS21340).
- Secondary alcohol + NAD+ <=> H+ + Ketone + NADH in the cytosol. Secondary_alcohol:NAD+ oxidoreductase, encoded by A1S5_RS01060 or WP_001386983.1 or A1S5_RS19750 or A1S5_RS11510 or A1S5_RS17515 or A1S5_RS12790 or WP_000737339.1.